Starch and sucrose metabolism in Gardnerella vaginalis
Subsystem of 2702.179 (emmamglass/bacterialvaginosis_interactions), a genome-scale metabolic model of Gardnerella vaginalis. It holds 9 reactions and 15 genes.
The model file names no subsystems; reactions are grouped by the subsystem or pathway that their identifiers have in BiGG, VMH, KEGG or MetaCyc, so a group may be only a fragment of its pathway.
Identifiers like gva:HMPREF0424_1294 are KEGG genes, often of other species, which seem to stand in for this genome's matching genes.

- Maltose <=> TRHL in the cytosol. Maltose alpha-D-glucosylmutase (EC 5.4.99.16), encoded by gva:HMPREF0424_1294.
- Brachiose + H2O <=> beta-D-Glucose + ALPHA-D-GLUCOSE in the cytosol. Isomaltose 6-alpha-D-glucanohydrolase (EC 3.2.1.10), encoded by gva:HMPREF0424_1332.
- CELB + H2O <=> 2 beta-D-Glucose in the cytosol. Cellobiose Glucohydrolase (EC 3.2.1.21), encoded by now:GBF35_11770 or noa:BKM31_32915.
- H2O + Maltose <=> 2 ALPHA-D-GLUCOSE in the cytosol. maltose glucohydrolase (EC 3.2.1.20), encoded by gwc:GWCH70_0704.
- H2O + Sucrose <=> FRUCTOSE + ALPHA-D-GLUCOSE in the cytosol. R06088 (EC 3.2.1.20, 3.2.1.26, 3.2.1.48), encoded by gwc:GWCH70_0704.
- ATP + FRUCTOSE <=> ADP + H+ + 6-O-phosphonato-beta-D-fructofuranose in the cytosol. Hexokinase (EC 2.7.1.1, 2.7.1.4), encoded by gva:HMPREF0424_0462.
- Amylose + Glucose-1-phosphate <=> Phosphate + Starch in the cytosol. 1,4-alpha-D-Glucan:orthophosphate alpha-D-glucosyltransferase (EC 2.4.1.1), encoded by gva:HMPREF0424_1298 or gvh:HMPREF9231_0306 or gva:HMPREF0424_1299 or gva:HMPREF0424_0251 or gvg:HMPREF0421_21227 or gva:HMPREF0424_0023 or gva:HMPREF0424_0610.
- D-Glucoside + H2O <=> ROH + D-Glucose in the cytosol. D-Glucoside glucohydrolase (EC 3.2.1.21), encoded by now:GBF35_11770 or noa:BKM31_32915.
- beta-D-Glucose 1-phosphate <=> beta-D-Glucose 6-phosphate in the cytosol. beta-D-Glucose 1-phosphate 1,6-phosphomutase (EC 5.4.2.6), encoded by osp:Odosp_1467 or ten:LPB136_00685.

Genes: gva:HMPREF0424_1294, gva:HMPREF0424_1332, gva:HMPREF0424_1298, gvh:HMPREF9231_0306, gva:HMPREF0424_1299, gva:HMPREF0424_0251, gvg:HMPREF0421_21227, gva:HMPREF0424_0023, gva:HMPREF0424_0610, gwc:GWCH70_0704, gva:HMPREF0424_0462, now:GBF35_11770, noa:BKM31_32915, osp:Odosp_1467, ten:LPB136_00685